# Biosynthesis of secondary metabolites - Campylobacter concisus ATCC 33237 (part 1 of 2)
KEGG pathway ccoc01110
Organism: Campylobacter concisus ATCC 33237 (Prokaryotes > Bacteria > Campylobacterota > Campylobacter)
Genes are placed on KEGG's reference pathway by orthology. The organism may not use every step.
Class: Pathway map

## Valine/isoleucine biosynthesis, pyruvate => valine / 2-oxobutanoate => isoleucine (module M00019, complete in this genome)
(1) Pyruvate <=> (S)-2-Acetolactate. (S)-2-Acetolactate + CO2 <=> 2 Pyruvate (R00226, EC 2.2.1.6). Catalysed by acetolactate synthase I/II/III large subunit: ilvI (CCON33237_1017); acetolactate synthase I/III small subunit: ilvH (CCON33237_1016).
(2) (S)-2-Acetolactate <=> 3-Hydroxy-3-methyl-2-oxobutanoic acid (R05071, EC 1.1.1.86). Catalysed by ketol-acid reductoisomerase: ilvC (CCON33237_1327).
(3) 3-Hydroxy-3-methyl-2-oxobutanoic acid <=> (R)-2,3-Dihydroxy-3-methylbutanoate. (R)-2,3-Dihydroxy-3-methylbutanoate + NADP+ <=> 3-Hydroxy-3-methyl-2-oxobutanoic acid + NADPH + H+ (R04440, EC 1.1.1.86). Catalysed by ketol-acid reductoisomerase: ilvC.
* Alternative to steps 2-3: (S)-2-Acetolactate => (R)-2,3-Dihydroxy-3-methylbutanoate. (R)-2,3-Dihydroxy-3-methylbutanoate + NADP+ <=> (S)-2-Acetolactate + NADPH + H+ (R04439, EC 1.1.1.86). Catalysed by ketol-acid reductoisomerase: ilvC.
(4) (R)-2,3-Dihydroxy-3-methylbutanoate <=> 3-Methyl-2-oxobutanoic acid. (R)-2,3-Dihydroxy-3-methylbutanoate <=> 3-Methyl-2-oxobutanoic acid + H2O (R04441, EC 4.2.1.9). Catalysed by dihydroxy-acid dehydratase: ilvD (CCON33237_1799).
(5) 3-Methyl-2-oxobutanoic acid <=> L-Valine. L-Valine + 2-Oxoglutarate <=> 3-Methyl-2-oxobutanoic acid + L-Glutamate (R01214, EC 2.6.1.42). Catalysed by branched-chain amino acid aminotransferase: ilvE (CCON33237_0273).
(6) New starting compound: 2-Oxobutanoate <=> (S)-2-Aceto-2-hydroxybutanoate. Pyruvate + 2-Oxobutanoate <=> (S)-2-Aceto-2-hydroxybutanoate + CO2 (R08648, EC 2.2.1.6). Catalysed by acetolactate synthase I/II/III large subunit: ilvI; acetolactate synthase I/III small subunit: ilvH.
(7) (S)-2-Aceto-2-hydroxybutanoate <=> (R)-3-Hydroxy-3-methyl-2-oxopentanoate (R05069, EC 1.1.1.86). Catalysed by ketol-acid reductoisomerase: ilvC.
(8) (R)-3-Hydroxy-3-methyl-2-oxopentanoate <=> (R)-2,3-Dihydroxy-3-methylpentanoate. (R)-2,3-Dihydroxy-3-methylpentanoate + NADP+ <=> (R)-3-Hydroxy-3-methyl-2-oxopentanoate + NADPH + H+ (R05068, EC 1.1.1.86). Catalysed by ketol-acid reductoisomerase: ilvC.
(9) (R)-2,3-Dihydroxy-3-methylpentanoate <=> (S)-3-Methyl-2-oxopentanoic acid. (R)-2,3-Dihydroxy-3-methylpentanoate <=> (S)-3-Methyl-2-oxopentanoic acid + H2O (R05070, EC 4.2.1.9). Catalysed by dihydroxy-acid dehydratase: ilvD.
(10) (S)-3-Methyl-2-oxopentanoic acid <=> L-Isoleucine. L-Isoleucine + 2-Oxoglutarate <=> (S)-3-Methyl-2-oxopentanoic acid + L-Glutamate (R02199, EC 2.6.1.42). Catalysed by branched-chain amino acid aminotransferase: ilvE.

## Histidine biosynthesis, PRPP => histidine (module M00026, complete in this genome)
(1) 5-Phospho-alpha-D-ribose 1-diphosphate <=> 1-(5-Phospho-D-ribosyl)-ATP. 1-(5-Phospho-D-ribosyl)-ATP + Diphosphate <=> ATP + 5-Phospho-alpha-D-ribose 1-diphosphate (R01071, EC 2.4.2.17). Catalysed by ATP phosphoribosyltransferase: hisG(S) (CCON33237_1557).
(2) 1-(5-Phospho-D-ribosyl)-ATP <=> Phosphoribosyl-AMP. 1-(5-Phospho-D-ribosyl)-ATP + H2O <=> Phosphoribosyl-AMP + Diphosphate (R04035, EC 3.6.1.31). Catalysed by phosphoribosyl-AMP cyclohydrolase / phosphoribosyl-ATP pyrophosphohydrolase: hisIE (CCON33237_0271).
(3) Phosphoribosyl-AMP <=> 5-(5-Phospho-D-ribosylaminoformimino)-1-(5-phosphoribosyl)-imidazole-4-carboxamide. Phosphoribosyl-AMP + H2O <=> 5-(5-Phospho-D-ribosylaminoformimino)-1-(5-phosphoribosyl)-imidazole-4-carboxamide (R04037, EC 3.5.4.19). Catalysed by phosphoribosyl-AMP cyclohydrolase / phosphoribosyl-ATP pyrophosphohydrolase: hisIE.
(4) 5-(5-Phospho-D-ribosylaminoformimino)-1-(5-phosphoribosyl)-imidazole-4-carboxamide <=> N-(5'-Phospho-D-1'-ribulosylformimino)-5-amino-1-(5''-phospho-D-ribosyl)-4-imidazolecarboxamide (R04640, EC 5.3.1.16). Catalysed by phosphoribosylformimino-5-aminoimidazole carboxamide ribotide isomerase: hisA (CCON33237_1458).
(5) N-(5'-Phospho-D-1'-ribulosylformimino)-5-amino-1-(5''-phospho-D-ribosyl)-4-imidazolecarboxamide <=> D-erythro-1-(Imidazol-4-yl)glycerol 3-phosphate. N-(5'-Phospho-D-1'-ribulosylformimino)-5-amino-1-(5''-phospho-D-ribosyl)-4-imidazolecarboxamide + L-Glutamine <=> D-erythro-1-(Imidazol-4-yl)glycerol 3-phosphate + 1-(5'-Phosphoribosyl)-5-amino-4-imidazolecarboxamide + L-Glutamate (R04558, EC 4.3.2.10). Catalysed by imidazole glycerol-phosphate synthase subunit HisF: hisF (CCON33237_1820); imidazole glycerol-phosphate synthase subunit HisH: hisH (CCON33237_1459).
(6) D-erythro-1-(Imidazol-4-yl)glycerol 3-phosphate <=> 3-(Imidazol-4-yl)-2-oxopropyl phosphate. D-erythro-1-(Imidazol-4-yl)glycerol 3-phosphate <=> 3-(Imidazol-4-yl)-2-oxopropyl phosphate + H2O (R03457, EC 4.2.1.19). Catalysed by imidazoleglycerol-phosphate dehydratase: hisB (CCON33237_0562).
(7) 3-(Imidazol-4-yl)-2-oxopropyl phosphate <=> L-Histidinol phosphate. L-Histidinol phosphate + 2-Oxoglutarate <=> 3-(Imidazol-4-yl)-2-oxopropyl phosphate + L-Glutamate (R03243, EC 2.6.1.9). Catalysed by histidinol-phosphate aminotransferase: hisC (CCON33237_1436).
(8) L-Histidinol phosphate <=> L-Histidinol. L-Histidinol phosphate + H2O <=> L-Histidinol + Orthophosphate (R03013, EC 3.1.3.15). Catalysed by histidinol-phosphatase (PHP family): hisJ (CCON33237_0877).
(9) L-Histidinol <=> L-Histidinal. L-Histidinol + NAD+ <=> L-Histidinal + NADH + H+ (R03012, EC 1.1.1.23). Catalysed by histidinol dehydrogenase: hisD (CCON33237_1267).
(10) L-Histidinal <=> L-Histidine. L-Histidinal + H2O + NAD+ <=> L-Histidine + NADH + H+ (R01163, EC 1.1.1.23). Catalysed by histidinol dehydrogenase: hisD.

## Heme biosynthesis, plants and bacteria, glutamate => heme (module M00121, complete in this genome)
(1) L-Glutamate <=> L-Glutamyl-tRNA(Glu). tRNA(Glu) + L-Glutamate + ATP <=> L-Glutamyl-tRNA(Glu) + Diphosphate + AMP (R05578, EC 6.1.1.17). Catalysed by glutamyl-tRNA synthetase: gltX2 (CCON33237_0342).
(2) L-Glutamyl-tRNA(Glu) <=> (S)-4-Amino-5-oxopentanoate. L-Glutamyl-tRNA(Glu) + NADPH + H+ <=> (S)-4-Amino-5-oxopentanoate + tRNA(Glu) + NADP+ (R04109, EC 1.2.1.70). Catalysed by glutamyl-tRNA reductase: hemA (CCON33237_0796).
(3) (S)-4-Amino-5-oxopentanoate <=> 5-Aminolevulinate. 5-Aminolevulinate <=> (S)-4-Amino-5-oxopentanoate (R02272, EC 5.4.3.8). Catalysed by glutamate-1-semialdehyde 2,1-aminomutase: hemL (CCON33237_0597).
(4) 5-Aminolevulinate <=> Porphobilinogen. 2 5-Aminolevulinate <=> Porphobilinogen + 2 H2O (R00036, EC 4.2.1.24). Catalysed by porphobilinogen synthase: hemB (CCON33237_0662).
(5) Porphobilinogen <=> Hydroxymethylbilane. 4 Porphobilinogen + H2O <=> Hydroxymethylbilane + 4 Ammonia (R00084, EC 2.5.1.61). Catalysed by hydroxymethylbilane synthase: hemC (CCON33237_0799).
(6) Hydroxymethylbilane <=> Uroporphyrinogen III. Hydroxymethylbilane <=> Uroporphyrinogen III + H2O (R03165, EC 4.2.1.75). Catalysed by uroporphyrinogen-III synthase: hemD (CCON33237_1413).
(7) Uroporphyrinogen III <=> Coproporphyrinogen III. Uroporphyrinogen III <=> Coproporphyrinogen III + 4 CO2 (R03197, EC 4.1.1.37). Catalysed by uroporphyrinogen decarboxylase: hemE (CCON33237_0847).
(8) Coproporphyrinogen III <=> Protoporphyrinogen IX. Coproporphyrinogen III + 2 S-Adenosyl-L-methionine <=> Protoporphyrinogen IX + 2 CO2 + 2 L-Methionine + 2 5'-Deoxyadenosine (R06895, EC 1.3.98.3). Catalysed by oxygen-independent coproporphyrinogen III oxidase: hemN2 (CCON33237_0665).
(9) Protoporphyrinogen IX => Protoporphyrin. Protoporphyrinogen IX + 3 Acceptor <=> Protoporphyrin + 3 Reduced acceptor (R12605, EC 1.3.99.-). Catalysed by protoporphyrinogen IX oxidase: CCON33237_0150.
(10) Protoporphyrin <=> Heme. Protoporphyrin + Fe2+ <=> Heme + 2 H+ (R00310, EC 4.98.1.1). Catalysed by protoporphyrin/coproporphyrin ferrochelatase: hemH (CCON33237_1236).

## Shikimate pathway, phosphoenolpyruvate + erythrose-4P => chorismate (module M00022, complete in this genome)
(1) Phosphoenolpyruvate + D-Erythrose 4-phosphate <=> 2-Dehydro-3-deoxy-D-arabino-heptonate 7-phosphate. Phosphoenolpyruvate + D-Erythrose 4-phosphate + H2O <=> 2-Dehydro-3-deoxy-D-arabino-heptonate 7-phosphate + Orthophosphate (R01826, EC 2.5.1.54). Catalysed by 3-deoxy-7-phosphoheptulonate synthase: aroG (CCON33237_1026).
(2) 2-Dehydro-3-deoxy-D-arabino-heptonate 7-phosphate <=> 3-Dehydroquinate. 2-Dehydro-3-deoxy-D-arabino-heptonate 7-phosphate <=> 3-Dehydroquinate + Orthophosphate (R03083, EC 4.2.3.4). Catalysed by 3-dehydroquinate synthase: aroB (CCON33237_0902).
(3) 3-Dehydroquinate <=> 3-Dehydroshikimate. 3-Dehydroquinate <=> 3-Dehydroshikimate + H2O (R03084, EC 4.2.1.10). Catalysed by 3-dehydroquinate dehydratase II: aroD (CCON33237_0520).
(4) 3-Dehydroshikimate <=> Shikimate. Shikimate + NADP+ <=> 3-Dehydroshikimate + NADPH + H+ (R02413, EC 1.1.1.25). Catalysed by shikimate dehydrogenase: aroE (CCON33237_1544).
(5) Shikimate <=> Shikimate 3-phosphate. ATP + Shikimate <=> ADP + Shikimate 3-phosphate (R02412, EC 2.7.1.71). Catalysed by shikimate kinase: aroK (CCON33237_0370).
(6) Shikimate 3-phosphate <=> 5-O-(1-Carboxyvinyl)-3-phosphoshikimate. Phosphoenolpyruvate + Shikimate 3-phosphate <=> Orthophosphate + 5-O-(1-Carboxyvinyl)-3-phosphoshikimate (R03460, EC 2.5.1.19). Catalysed by 3-phosphoshikimate 1-carboxyvinyltransferase: aroA (CCON33237_0509).
(7) 5-O-(1-Carboxyvinyl)-3-phosphoshikimate <=> Chorismate. 5-O-(1-Carboxyvinyl)-3-phosphoshikimate <=> Chorismate + Orthophosphate (R01714, EC 4.2.3.5). Catalysed by chorismate synthase: aroC (CCON33237_0019).

## Tryptophan biosynthesis, chorismate => tryptophan (module M00023, complete in this genome)
(1) Chorismate <=> Anthranilate. Chorismate + Ammonia <=> Anthranilate + Pyruvate + H2O (R00985, EC 4.1.3.27). Catalysed by anthranilate synthase component I: trpE (CCON33237_1424); anthranilate synthase/phosphoribosyltransferase: trpDG (CCON33237_1537). Alternatively: Chorismate + L-Glutamine <=> Anthranilate + Pyruvate + L-Glutamate (R00986, EC 4.1.3.27). Catalysed by anthranilate synthase component I: trpE; anthranilate synthase/phosphoribosyltransferase: trpDG.
(2) Anthranilate <=> N-(5-Phospho-D-ribosyl)anthranilate. N-(5-Phospho-D-ribosyl)anthranilate + Diphosphate <=> Anthranilate + 5-Phospho-alpha-D-ribose 1-diphosphate (R01073, EC 2.4.2.18). Catalysed by anthranilate synthase/phosphoribosyltransferase: trpDG.
(3) N-(5-Phospho-D-ribosyl)anthranilate <=> 1-(2-Carboxyphenylamino)-1-deoxy-D-ribulose 5-phosphate (R03509, EC 5.3.1.24). Catalysed by phosphoribosylanthranilate isomerase: trpF (CCON33237_1536).
(4) 1-(2-Carboxyphenylamino)-1-deoxy-D-ribulose 5-phosphate <=> Indoleglycerol phosphate. 1-(2-Carboxyphenylamino)-1-deoxy-D-ribulose 5-phosphate <=> Indoleglycerol phosphate + CO2 + H2O (R03508, EC 4.1.1.48). Catalysed by indole-3-glycerol phosphate synthase: trpC (CCON33237_1020).
(5) Indoleglycerol phosphate <=> L-Tryptophan. L-Serine + Indoleglycerol phosphate <=> L-Tryptophan + D-Glyceraldehyde 3-phosphate + H2O (R02722, EC 4.2.1.20). Catalysed by tryptophan synthase alpha chain: trpA (CCON33237_1534); tryptophan synthase beta chain: trpB (CCON33237_1535).

## Threonine biosynthesis, aspartate => homoserine => threonine (module M00018, complete in this genome)
(1) L-Aspartate <=> 4-Phospho-L-aspartate. ATP + L-Aspartate <=> ADP + 4-Phospho-L-aspartate (R00480, EC 2.7.2.4). Catalysed by aspartate kinase: lysC (CCON33237_1314).
(2) 4-Phospho-L-aspartate <=> L-Aspartate 4-semialdehyde. L-Aspartate 4-semialdehyde + Orthophosphate + NADP+ <=> 4-Phospho-L-aspartate + NADPH + H+ (R02291, EC 1.2.1.11). Catalysed by aspartate-semialdehyde dehydrogenase: asd (CCON33237_0845).
(3) L-Aspartate 4-semialdehyde <=> L-Homoserine. L-Homoserine + NAD+ <=> L-Aspartate 4-semialdehyde + NADH + H+ (R01773, EC 1.1.1.3). Catalysed by homoserine dehydrogenase: hom (CCON33237_0260). Alternatively: L-Homoserine + NADP+ <=> L-Aspartate 4-semialdehyde + NADPH + H+ (R01775, EC 1.1.1.3). Catalysed by homoserine dehydrogenase: hom.
(4) L-Homoserine <=> O-Phospho-L-homoserine. ATP + L-Homoserine <=> ADP + O-Phospho-L-homoserine (R01771, EC 2.7.1.39). Catalysed by homoserine kinase: thrB (CCON33237_0478).
(5) O-Phospho-L-homoserine <=> L-Threonine. O-Phospho-L-homoserine + H2O <=> L-Threonine + Orthophosphate (R01466, EC 4.2.3.1). Catalysed by threonine synthase: thrC (CCON33237_1283).

## Leucine biosynthesis, 2-oxoisovalerate => 2-oxoisocaproate (module M00432, complete in this genome)
(1) 3-Methyl-2-oxobutanoic acid + Acetyl-CoA <=> alpha-Isopropylmalate. alpha-Isopropylmalate + CoA <=> Acetyl-CoA + 3-Methyl-2-oxobutanoic acid + H2O (R01213, EC 2.3.3.13). Catalysed by 2-isopropylmalate synthase: CCON33237_0798, leuA (CCON33237_1452).
(2) alpha-Isopropylmalate <=> (2R,3S)-3-Isopropylmalate. alpha-Isopropylmalate <=> 2-Isopropylmaleate + H2O (R03968, EC 4.2.1.33). Catalysed by 3-isopropylmalate/(R)-2-methylmalate dehydratase large subunit: leuC (CCON33237_1676); 3-isopropylmalate/(R)-2-methylmalate dehydratase small subunit: leuD (CCON33237_1251). Then: (2R,3S)-3-Isopropylmalate <=> 2-Isopropylmaleate + H2O (R04001, EC 4.2.1.33). Catalysed by 3-isopropylmalate/(R)-2-methylmalate dehydratase large subunit: leuC; 3-isopropylmalate/(R)-2-methylmalate dehydratase small subunit: leuD.
(3) (2R,3S)-3-Isopropylmalate => 4-Methyl-2-oxopentanoate. (2R,3S)-3-Isopropylmalate + NAD+ <=> (2S)-2-Isopropyl-3-oxosuccinate + NADH + H+ (R04426, EC 1.1.1.85). Catalysed by 3-isopropylmalate dehydrogenase: leuB (CCON33237_1250). Then: 4-Methyl-2-oxopentanoate + CO2 <=> (2S)-2-Isopropyl-3-oxosuccinate (R01652). Non-enzymatic.

## Riboflavin biosynthesis, plants and bacteria, GTP => riboflavin/FMN/FAD (module M00125, partly present)
(1) GTP <=> 2,5-Diamino-6-(5-phospho-D-ribosylamino)pyrimidin-4(3H)-one. GTP + 4 H2O <=> Formate + 2,5-Diamino-6-(5-phospho-D-ribosylamino)pyrimidin-4(3H)-one + 2 Orthophosphate (R00425, EC 3.5.4.25). Catalysed by GTP cyclohydrolase II: ribA (CCON33237_0661); 3,4-dihydroxy 2-butanone 4-phosphate synthase / GTP cyclohydrolase II: ribAB (CCON33237_1338).
(2) 2,5-Diamino-6-(5-phospho-D-ribosylamino)pyrimidin-4(3H)-one <=> 5-Amino-6-(5'-phosphoribosylamino)uracil. 2,5-Diamino-6-(5-phospho-D-ribosylamino)pyrimidin-4(3H)-one + H2O <=> 5-Amino-6-(5'-phosphoribosylamino)uracil + Ammonia (R03459, EC 3.5.4.26). Catalysed by diaminohydroxyphosphoribosylaminopyrimidine deaminase / 5-amino-6-(5-phosphoribosylamino)uracil reductase: ribD (CCON33237_0485).
(3) 5-Amino-6-(5'-phosphoribosylamino)uracil <=> 5-Amino-6-(5'-phospho-D-ribitylamino)uracil. 5-Amino-6-(5'-phospho-D-ribitylamino)uracil + NADP+ <=> 5-Amino-6-(5'-phosphoribosylamino)uracil + NADPH + H+ (R03458, EC 1.1.1.193). Catalysed by diaminohydroxyphosphoribosylaminopyrimidine deaminase / 5-amino-6-(5-phosphoribosylamino)uracil reductase: ribD.
(4) 5-Amino-6-(5'-phospho-D-ribitylamino)uracil <=> 5-Amino-6-(1-D-ribitylamino)uracil. Reaction R07280. No gene is listed for this step.
(5) New starting compound: D-Ribulose 5-phosphate <=> L-3,4-Dihydroxybutan-2-one 4-phosphate. D-Ribulose 5-phosphate <=> L-3,4-Dihydroxybutan-2-one 4-phosphate + Formate (R07281, EC 4.1.99.12). Catalysed by 3,4-dihydroxy 2-butanone 4-phosphate synthase / GTP cyclohydrolase II: ribAB.
(6) 5-Amino-6-(1-D-ribitylamino)uracil + L-3,4-Dihydroxybutan-2-one 4-phosphate <=> 6,7-Dimethyl-8-(D-ribityl)lumazine. 5-Amino-6-(1-D-ribitylamino)uracil + L-3,4-Dihydroxybutan-2-one 4-phosphate <=> 6,7-Dimethyl-8-(D-ribityl)lumazine + 2 H2O + Orthophosphate (R04457, EC 2.5.1.78). Catalysed by 6,7-dimethyl-8-ribityllumazine synthase: ribH (CCON33237_0377).
(7) 6,7-Dimethyl-8-(D-ribityl)lumazine <=> Riboflavin. 2 6,7-Dimethyl-8-(D-ribityl)lumazine <=> Riboflavin + 5-Amino-6-(1-D-ribitylamino)uracil (R00066, EC 2.5.1.9). Catalysed by riboflavin synthase: ribE (CCON33237_1565).
(8) Riboflavin <=> FMN. ATP + Riboflavin <=> ADP + FMN (R00549, EC 2.7.1.26). Catalysed by riboflavin kinase / FMN adenylyltransferase: ribF (CCON33237_1307).
(9) FMN <=> FAD. ATP + FMN <=> Diphosphate + FAD (R00161, EC 2.7.7.2). Catalysed by riboflavin kinase / FMN adenylyltransferase: ribF.

## C5 isoprenoid biosynthesis, non-mevalonate pathway (module M00096, partly present)
(1) D-Glyceraldehyde 3-phosphate + Pyruvate <=> 1-Deoxy-D-xylulose 5-phosphate. Pyruvate + D-Glyceraldehyde 3-phosphate <=> 1-Deoxy-D-xylulose 5-phosphate + CO2 (R05636, EC 2.2.1.7). Catalysed by 1-deoxy-D-xylulose-5-phosphate synthase: dxs (CCON33237_1432).
(2) 1-Deoxy-D-xylulose 5-phosphate <=> 2-C-Methyl-D-erythritol 4-phosphate. 2-C-Methyl-D-erythritol 4-phosphate + NADP+ <=> 1-Deoxy-D-xylulose 5-phosphate + NADPH + H+ (R05688, EC 1.1.1.267). Catalysed by 1-deoxy-D-xylulose-5-phosphate reductoisomerase: dxr (CCON33237_1365).
(3) 2-C-Methyl-D-erythritol 4-phosphate <=> 4-(Cytidine 5'-diphospho)-2-C-methyl-D-erythritol. 2-C-Methyl-D-erythritol 4-phosphate + CTP <=> 4-(Cytidine 5'-diphospho)-2-C-methyl-D-erythritol + Diphosphate (R05633, EC 2.7.7.60). Catalysed by 2-C-methyl-D-erythritol 4-phosphate cytidylyltransferase / 2-C-methyl-D-erythritol 2,4-cyclodiphosphate synthase: ispDF (CCON33237_1231).
(4) 4-(Cytidine 5'-diphospho)-2-C-methyl-D-erythritol <=> 2-Phospho-4-(cytidine 5'-diphospho)-2-C-methyl-D-erythritol. 4-(Cytidine 5'-diphospho)-2-C-methyl-D-erythritol + ATP <=> 2-Phospho-4-(cytidine 5'-diphospho)-2-C-methyl-D-erythritol + ADP (R05634, EC 2.7.1.148). Catalysed by 4-diphosphocytidyl-2-C-methyl-D-erythritol kinase: ispE (CCON33237_0709).
(5) 2-Phospho-4-(cytidine 5'-diphospho)-2-C-methyl-D-erythritol <=> 2-C-Methyl-D-erythritol 2,4-cyclodiphosphate. 2-Phospho-4-(cytidine 5'-diphospho)-2-C-methyl-D-erythritol <=> 2-C-Methyl-D-erythritol 2,4-cyclodiphosphate + CMP (R05637, EC 4.6.1.12). Catalysed by 2-C-methyl-D-erythritol 4-phosphate cytidylyltransferase / 2-C-methyl-D-erythritol 2,4-cyclodiphosphate synthase: ispDF.
(6) 2-C-Methyl-D-erythritol 2,4-cyclodiphosphate <=> 1-Hydroxy-2-methyl-2-butenyl 4-diphosphate. 2-C-Methyl-D-erythritol 2,4-cyclodiphosphate + 2 Reduced ferredoxin <=> 1-Hydroxy-2-methyl-2-butenyl 4-diphosphate + H2O + 2 Oxidized ferredoxin (R08689, EC 1.17.7.1). Catalysed by (E)-4-hydroxy-3-methylbut-2-enyl-diphosphate synthase: ispG (CCON33237_1192). Alternatively: 1-Hydroxy-2-methyl-2-butenyl 4-diphosphate + H2O + Oxidized flavodoxin <=> 2-C-Methyl-D-erythritol 2,4-cyclodiphosphate + Reduced flavodoxin (R10859, EC 1.17.7.3). Catalysed by (E)-4-hydroxy-3-methylbut-2-enyl-diphosphate synthase: ispG.
(7) 1-Hydroxy-2-methyl-2-butenyl 4-diphosphate <=> Isopentenyl diphosphate. 1-Hydroxy-2-methyl-2-butenyl 4-diphosphate + 2 Reduced ferredoxin + 2 H+ <=> Isopentenyl diphosphate + 2 Oxidized ferredoxin + H2O (R05884, EC 1.17.7.4). Catalysed by 4-hydroxy-3-methylbut-2-en-1-yl diphosphate reductase: ispH (CCON33237_0510).
(8) Isopentenyl diphosphate <=> Dimethylallyl diphosphate. Reaction R01123. No gene is listed for this step.

## Lysine biosynthesis, DAP aminotransferase pathway, aspartate => lysine (module M00527, partly present)
(1) L-Aspartate <=> 4-Phospho-L-aspartate. Reaction R00480 (lysC), as in step 1 of module M00018.
(2) 4-Phospho-L-aspartate <=> L-Aspartate 4-semialdehyde. Reaction R02291 (asd), as in step 2 of module M00018.
(3) L-Aspartate 4-semialdehyde <=> (2S,4S)-4-Hydroxy-2,3,4,5-tetrahydrodipicolinate. L-Aspartate 4-semialdehyde + Pyruvate <=> (2S,4S)-4-Hydroxy-2,3,4,5-tetrahydrodipicolinate + H2O (R10147, EC 4.3.3.7). Catalysed by 4-hydroxy-tetrahydrodipicolinate synthase: dapA (CCON33237_1066).
(4) (2S,4S)-4-Hydroxy-2,3,4,5-tetrahydrodipicolinate <=> 2,3,4,5-Tetrahydrodipicolinate. 2,3,4,5-Tetrahydrodipicolinate + NAD+ + H2O <=> (2S,4S)-4-Hydroxy-2,3,4,5-tetrahydrodipicolinate + NADH + H+ (R04198, EC 1.17.1.8). Catalysed by 4-hydroxy-tetrahydrodipicolinate reductase: dapB (CCON33237_0265). Alternatively: 2,3,4,5-Tetrahydrodipicolinate + NADP+ + H2O <=> (2S,4S)-4-Hydroxy-2,3,4,5-tetrahydrodipicolinate + NADPH + H+ (R04199, EC 1.17.1.8). Catalysed by 4-hydroxy-tetrahydrodipicolinate reductase: dapB.
(5) 2,3,4,5-Tetrahydrodipicolinate <=> LL-2,6-Diaminoheptanedioate. Reaction R07613. No gene is listed for this step.
(6) LL-2,6-Diaminoheptanedioate <=> meso-2,6-Diaminoheptanedioate (R02735, EC 5.1.1.7). Catalysed by diaminopimelate epimerase: dapF (CCON33237_0110).
(7) meso-2,6-Diaminoheptanedioate <=> L-Lysine. meso-2,6-Diaminoheptanedioate <=> L-Lysine + CO2 (R00451, EC 4.1.1.20). Catalysed by diaminopimelate decarboxylase: lysA (CCON33237_1438).

## Ornithine-ammonia cycle (module M00978, partly present)
(1) Ammonia <=> L-Glutamine. ATP + L-Glutamate + Ammonia <=> ADP + Orthophosphate + L-Glutamine (R00253, EC 6.3.1.2). Catalysed by glutamine synthetase: glnA (CCON33237_0876).
(2) L-Glutamine <=> Carbamoyl phosphate. 2 ATP + L-Glutamine + HCO3- + H2O <=> 2 ADP + Orthophosphate + L-Glutamate + Carbamoyl phosphate (R00575, EC 6.3.5.5). Catalysed by carbamoyl-phosphate synthase large subunit: carB (CCON33237_0290); carbamoyl-phosphate synthase small subunit: carA (CCON33237_0293).
(3) Carbamoyl phosphate <=> L-Citrulline. Carbamoyl phosphate + L-Ornithine <=> Orthophosphate + L-Citrulline (R01398, EC 2.1.3.3). Catalysed by ornithine carbamoyltransferase: argF (CCON33237_0663).
(4) L-Citrulline <=> N-(L-Arginino)succinate. ATP + L-Citrulline + L-Aspartate <=> AMP + Diphosphate + N-(L-Arginino)succinate (R01954, EC 6.3.4.5). Catalysed by argininosuccinate synthase: argG (CCON33237_0941).
(5) N-(L-Arginino)succinate <=> L-Arginine. N-(L-Arginino)succinate <=> Fumarate + L-Arginine (R01086, EC 4.3.2.1). Catalysed by argininosuccinate lyase: argH (CCON33237_0504).
(6) L-Arginine <=> CO2 + Ammonia. Reaction R13308. No gene is listed for this step.

## Glyoxylate cycle (module M00012, partly present)
(1) Acetyl-CoA + Oxaloacetate <=> Citrate. Citrate + CoA <=> Acetyl-CoA + H2O + Oxaloacetate (R00351, EC 2.3.3.1). Catalysed by citrate synthase: gltA (CCON33237_1642).
(2) Citrate <=> cis-Aconitate. Citrate <=> cis-Aconitate + H2O (R01325, EC 4.2.1.3). Catalysed by aconitate hydratase 2 / 2-methylisocitrate dehydratase: acnB (CCON33237_0630).
(3) cis-Aconitate <=> Isocitrate. Isocitrate <=> cis-Aconitate + H2O (R01900, EC 4.2.1.3). Catalysed by aconitate hydratase 2 / 2-methylisocitrate dehydratase: acnB.
(4) Isocitrate <=> Glyoxylate. Reaction R00479. No gene is listed for this step.
(5) Acetyl-CoA + Glyoxylate => (S)-Malate. Reaction R00472 or R00473 then R10612. No gene is listed for this step.
(6) (S)-Malate <=> Oxaloacetate. (S)-Malate + NAD+ <=> Oxaloacetate + NADH + H+ (R00342, EC 1.1.1.37). Catalysed by malate dehydrogenase: mdh (CCON33237_0994).

## Pantothenate biosynthesis, valine/L-aspartate => pantothenate (module M00119, partly present)
(1) L-Valine <=> 3-Methyl-2-oxobutanoic acid. Reaction R01214 (ilvE), as in step 5 of module M00019.
(2) 3-Methyl-2-oxobutanoic acid <=> 2-Dehydropantoate. 5,10-Methylenetetrahydrofolate + 3-Methyl-2-oxobutanoic acid + H2O <=> Tetrahydrofolate + 2-Dehydropantoate (R01226, EC 2.1.2.11). Catalysed by 3-methyl-2-oxobutanoate hydroxymethyltransferase: panB (CCON33237_1339).
(3) 2-Dehydropantoate <=> (R)-Pantoate. Reaction R02472. No gene is listed for this step.
(4) New starting compound: L-Aspartate <=> beta-Alanine. L-Aspartate <=> beta-Alanine + CO2 (R00489, EC 4.1.1.11). Catalysed by aspartate 1-decarboxylase: panD (CCON33237_1719).
(5) (R)-Pantoate + beta-Alanine <=> Pantothenate. ATP + (R)-Pantoate + beta-Alanine <=> AMP + Diphosphate + Pantothenate (R02473, EC 6.3.2.1). Catalysed by pantoate--beta-alanine ligase: panC (CCON33237_0854).

## C10-C20 isoprenoid biosynthesis, bacteria (module M00364, partly present)
(1) Dimethylallyl diphosphate + Isopentenyl diphosphate <=> Geranyl diphosphate. Dimethylallyl diphosphate + Isopentenyl diphosphate <=> Diphosphate + Geranyl diphosphate (R01658, EC 2.5.1.1). Catalysed by geranylgeranyl diphosphate synthase, type II: ispA (CCON33237_1716).
(2) Geranyl diphosphate + Isopentenyl diphosphate <=> trans,trans-Farnesyl diphosphate. Geranyl diphosphate + Isopentenyl diphosphate <=> Diphosphate + trans,trans-Farnesyl diphosphate (R02003, EC 2.5.1.10). Catalysed by geranylgeranyl diphosphate synthase, type II: ispA.
(3) trans,trans-Farnesyl diphosphate + Isopentenyl diphosphate <=> Geranylgeranyl diphosphate. trans,trans-Farnesyl diphosphate + Isopentenyl diphosphate <=> Diphosphate + Geranylgeranyl diphosphate (R02061, EC 2.5.1.29). Catalysed by geranylgeranyl diphosphate synthase, type II: ispA.

## Further reactions
* trans-Anhydromevalonate 5-phosphate <=> Isopentenyl phosphate. trans-Anhydromevalonate 5-phosphate <=> Isopentenyl phosphate + CO2 (R12895, EC 4.1.1.126). Catalysed by flavin prenyltransferase: ubiX (CCON33237_0918).
* 2-Phosphoglycolate <=> Glycolate. 2-Phosphoglycolate + H2O <=> Glycolate + Orthophosphate (R01334, EC 3.1.3.18). Catalysed by phosphoglycolate phosphatase: CCON33237_0309, CCON33237_0792.
* Glycine <=> L-Serine. 5,10-Methylenetetrahydrofolate + Glycine + H2O <=> Tetrahydrofolate + L-Serine (R00945, EC 2.1.2.1). Catalysed by glycine hydroxymethyltransferase: glyA (CCON33237_1547).
* Demethylmenaquinol <=> Menaquinol. Demethylmenaquinol + S-Adenosyl-L-methionine <=> Menaquinol + S-Adenosyl-L-homocysteine (R09736, EC 2.1.1.163). Catalysed by demethylmenaquinone methyltransferase / 2-methoxy-6-polyprenyl-1,4-benzoquinol methylase: ubiE (CCON33237_1429).
* 4-Hydroxybenzoate + all-trans-Polyprenyl diphosphate <=> 4-Hydroxy-3-polyprenylbenzoate. all-trans-Polyprenyl diphosphate + 4-Hydroxybenzoate <=> 4-Hydroxy-3-polyprenylbenzoate + Diphosphate (R05000, EC 2.5.1.39). Catalysed by 4-hydroxybenzoate polyprenyltransferase: ubiA (CCON33237_0245).
* 4-Hydroxy-3-polyprenylbenzoate <=> 2-Polyprenylphenol. 2-Polyprenylphenol + CO2 <=> 4-Hydroxy-3-polyprenylbenzoate (R04985, EC 4.1.1.98). Catalysed by 4-hydroxy-3-polyprenylbenzoate decarboxylase: menA (CCON33237_0800); flavin prenyltransferase: ubiX.
* 2-Methoxy-6-all-trans-polyprenyl-1,4-benzoquinol <=> 5-Methoxy-2-methyl-3-(all-trans-polyprenyl)benzene-1,4-diol. S-Adenosyl-L-methionine + 2-Methoxy-6-all-trans-polyprenyl-1,4-benzoquinol <=> S-Adenosyl-L-homocysteine + 5-Methoxy-2-methyl-3-(all-trans-polyprenyl)benzene-1,4-diol (R09737, EC 2.1.1.201). Catalysed by demethylmenaquinone methyltransferase / 2-methoxy-6-polyprenyl-1,4-benzoquinol methylase: ubiE.
* D-Mannose 6-phosphate <=> D-Mannose 1-phosphate (R01818, EC 5.4.2.8). Catalysed by phosphomannomutase / phosphoglucomutase: CCON33237_1181.
* D-Mannose 1-phosphate <=> GDP-mannose. GTP + D-Mannose 1-phosphate <=> Diphosphate + GDP-mannose (R00885, EC 2.7.7.13). Catalysed by mannose-1-phosphate guanylyltransferase: CCON33237_0116.
* Anthraniloyl-CoA <=> 2-Methylquinolin-4-ol. Anthraniloyl-CoA + 2 Malonyl-CoA <=> 2-Methylquinolin-4-ol + 3 CO2 + 3 CoA (R12049, EC 2.3.1.-). Catalysed by acyl carrier protein: CCON33237_0407, CCON33237_0408, acpP (CCON33237_1570).
